Pathway: Degradation of aromatic compounds - Burkholderia cepacia GG4
KEGG pathway bct01220
Organism: Burkholderia cepacia GG4 (Prokaryotes > Bacteria > Betaproteobacteria > Burkholderia)
Derived from the reference map by orthology, which does not show that the pathway is active here.
Class: Pathway map

Microorganisms are known to be capable of degrading diverse chemical substances including man-made chemicals in the environment that are mostly aromatic compounds. This diagram illustrates combination patterns of reaction modules for biodegradation of aromatic compounds, consisting of three main types of ring dihydroxylation modules, followed by meta- or ortho-cleavage modules, together with an optional preprocessing module for converting methyl group to carboxyl group on the aromatic ring.

Catechol meta-cleavage, catechol => acetyl-CoA / 4-methylcatechol => propanoyl-CoA (module M00569, complete in this genome)
1. Catechol => 2-Hydroxymuconate semialdehyde. Catechol + Oxygen <=> 2-Hydroxymuconate semialdehyde (R00816, EC 1.13.11.2). Catalysed by catechol 2,3-dioxygenase: GEM_5406.
2. 2-Hydroxymuconate semialdehyde => 2-Hydroxymuconate. 2-Hydroxymuconate semialdehyde + NAD+ + H2O <=> 2-Hydroxymuconate + NADH + H+ (R02762, EC 1.2.1.85). Catalysed by aminomuconate-semialdehyde/2-hydroxymuconate-6-semialdehyde dehydrogenase: GEM_5404.
3. 2-Hydroxymuconate <=> gamma-Oxalocrotonate (R03966, EC 5.3.2.6). Catalysed by 4-oxalocrotonate tautomerase: GEM_3795, GEM_4653, GEM_4897, GEM_5399, GEM_5805.
4. gamma-Oxalocrotonate => 2-Hydroxy-2,4-pentadienoate. gamma-Oxalocrotonate <=> 2-Hydroxy-2,4-pentadienoate + CO2 (R02602, EC 4.1.1.77). Catalysed by 2-oxo-3-hexenedioate decarboxylase: GEM_5400.
* Alternative to steps 2-4: 2-Hydroxymuconate semialdehyde => 2-Hydroxy-2,4-pentadienoate. 2-Hydroxy-2,4-pentadienoate + Formate <=> 2-Hydroxymuconate semialdehyde + H2O (R02604, EC 3.7.1.9). Catalysed by 2-hydroxymuconate-semialdehyde hydrolase: GEM_5398.
5. 2-Hydroxy-2,4-pentadienoate => 4-Hydroxy-2-oxopentanoate. 2-Hydroxy-2,4-pentadienoate + H2O <=> 4-Hydroxy-2-oxopentanoate (R02601, EC 4.2.1.80). Catalysed by 2-oxopent-4-enoate/cis-2-oxohex-4-enoate hydratase: GEM_4111, GEM_5403.
6. 4-Hydroxy-2-oxopentanoate => Pyruvate + Acetaldehyde. Acetaldehyde + Pyruvate <=> 4-Hydroxy-2-oxopentanoate (R00750, EC 4.1.3.39). Catalysed by 4-hydroxy-2-oxovalerate/4-hydroxy-2-oxohexanoate aldolase: GEM_4109, GEM_5401.
7. Acetaldehyde => Acetyl-CoA. Acetaldehyde + CoA + NAD+ <=> Acetyl-CoA + NADH + H+ (R00228, EC 1.2.1.10). Catalysed by acetaldehyde/propanal dehydrogenase: GEM_4110, GEM_5402.
8. New starting compound: 4-Methylcatechol => 2-Hydroxy-5-methyl-cis,cis-muconic semialdehyde. 4-Methylcatechol + Oxygen <=> 2-Hydroxy-5-methyl-cis,cis-muconic semialdehyde (R05295, EC 1.13.11.2). Catalysed by catechol 2,3-dioxygenase: GEM_5406.
9. 2-Hydroxy-5-methyl-cis,cis-muconic semialdehyde => 2-Hydroxy-5-methyl-cis,cis-muconate. 2-Hydroxy-5-methyl-cis,cis-muconic semialdehyde + NAD+ + H2O <=> 2-Hydroxy-5-methyl-cis,cis-muconate + NADH + H+ (R05353, EC 1.2.1.85). Catalysed by aminomuconate-semialdehyde/2-hydroxymuconate-6-semialdehyde dehydrogenase: GEM_5404.
10. 2-Hydroxy-5-methyl-cis,cis-muconate <=> 2-Oxo-5-methyl-cis-muconate (R05389, EC 5.3.2.6). Catalysed by 4-oxalocrotonate tautomerase: GEM_3795, GEM_4653, GEM_4897, GEM_5399, GEM_5805.
11. 2-Oxo-5-methyl-cis-muconate => 2-Hydroxy-cis-hex-2,4-dienoate. 2-Oxo-5-methyl-cis-muconate <=> 2-Hydroxy-cis-hex-2,4-dienoate + CO2 (R05374, EC 4.1.1.77). Catalysed by 2-oxo-3-hexenedioate decarboxylase: GEM_5400.
* Alternative to steps 9-11: 2-Hydroxy-5-methyl-cis,cis-muconic semialdehyde => 2-Hydroxy-cis-hex-2,4-dienoate. 2-Hydroxy-5-methyl-cis,cis-muconic semialdehyde + H2O <=> Formate + 2-Hydroxy-cis-hex-2,4-dienoate (R05865, EC 3.7.1.9). Catalysed by 2-hydroxymuconate-semialdehyde hydrolase: GEM_5398.
12. 2-Hydroxy-cis-hex-2,4-dienoate => 4-Hydroxy-2-oxohexanoic acid. 2-Hydroxy-cis-hex-2,4-dienoate + H2O <=> 4-Hydroxy-2-oxohexanoic acid (R05864, EC 4.2.1.132). Catalysed by 2-oxopent-4-enoate/cis-2-oxohex-4-enoate hydratase: GEM_4111, GEM_5403.
13. 4-Hydroxy-2-oxohexanoic acid => Pyruvate + Propanal. Propanal + Pyruvate <=> 4-Hydroxy-2-oxohexanoic acid (R05298, EC 4.1.3.43). Catalysed by 4-hydroxy-2-oxovalerate/4-hydroxy-2-oxohexanoate aldolase: GEM_4109, GEM_5401.
14. Propanal => Propanoyl-CoA. Propanal + NAD+ + CoA <=> Propanoyl-CoA + NADH + H+ (R09097, EC 1.2.1.87). Catalysed by acetaldehyde/propanal dehydrogenase: GEM_4110, GEM_5402.

Homoprotocatechuate degradation, homoprotocatechuate => 2-oxohept-3-enedioate (module M00533, complete in this genome)
1. 3,4-Dihydroxyphenylacetate => 2-Hydroxy-5-carboxymethylmuconate semialdehyde. 3,4-Dihydroxyphenylacetate + Oxygen <=> 2-Hydroxy-5-carboxymethylmuconate semialdehyde (R03303, EC 1.13.11.15). Catalysed by 3,4-dihydroxyphenylacetate 2,3-dioxygenase: GEM_4386.
2. 2-Hydroxy-5-carboxymethylmuconate semialdehyde => 5-Carboxymethyl-2-hydroxymuconate. 2-Hydroxy-5-carboxymethylmuconate semialdehyde + NAD+ + H2O <=> 5-Carboxymethyl-2-hydroxymuconate + NADH + H+ (R04418, EC 1.2.1.60). Catalysed by 5-carboxymethyl-2-hydroxymuconic-semialdehyde dehydrogenase: GEM_4387.
3. 5-Carboxymethyl-2-hydroxymuconate <=> 5-Carboxy-2-oxohept-3-enedioate (R04379, EC 5.3.3.10). Catalysed by 5-carboxymethyl-2-hydroxymuconate isomerase: GEM_4385.
4. 5-Carboxy-2-oxohept-3-enedioate => 2-Hydroxyhepta-2,4-dienedioate. 5-Carboxy-2-oxohept-3-enedioate <=> 2-Hydroxyhepta-2,4-dienedioate + CO2 (R04380, EC 4.1.1.68). Catalysed by 5-oxopent-3-ene-1,2,5-tricarboxylate decarboxylase / 2-hydroxyhepta-2,4-diene-1,7-dioate isomerase: GEM_4388, GEM_4389.
5. 2-Hydroxyhepta-2,4-dienedioate => 2-Oxohept-3-enedioate. 2-Oxohept-3-enedioate <=> 2-Hydroxyhepta-2,4-dienedioate (R04134, EC 5.3.3.-). Catalysed by 5-oxopent-3-ene-1,2,5-tricarboxylate decarboxylase / 2-hydroxyhepta-2,4-diene-1,7-dioate isomerase: GEM_4388, GEM_4389.

Catechol ortho-cleavage, catechol => 3-oxoadipate (module M00568, complete in this genome)
1. Catechol => cis,cis-Muconate. Catechol + Oxygen <=> cis,cis-Muconate (R00817, EC 1.13.11.1). Catalysed by catechol 1,2-dioxygenase: GEM_4994.
2. cis,cis-Muconate <=> (S)-5-Oxo-2,5-dihydrofuran-2-acetate (R06989, EC 5.5.1.1). Catalysed by muconate cycloisomerase: GEM_4993.
3. (S)-5-Oxo-2,5-dihydrofuran-2-acetate <=> 2-Oxo-2,3-dihydrofuran-5-acetate (R06990, EC 5.3.3.4). Catalysed by muconolactone D-isomerase: GEM_4995.
4. 2-Oxo-2,3-dihydrofuran-5-acetate => 3-Oxoadipate. 2-Oxo-2,3-dihydrofuran-5-acetate + H2O <=> 3-Oxoadipate (R02991, EC 3.1.1.24). Catalysed by 3-oxoadipate enol-lactonase: GEM_5525.

Benzene degradation, benzene => catechol (module M00548, complete in this genome)
1. Benzene => Phenol. Benzene + Oxygen + NADH + H+ <=> Phenol + NAD+ + H2O (R10042, EC 1.14.13.244). Catalysed by phenol/toluene 2-monooxygenase (NADH) P3/A3: GEM_5410; phenol/toluene 2-monooxygenase (NADH) P1/A1: GEM_5412; phenol/toluene 2-monooxygenase (NADH) P2/A2: GEM_5411; phenol/toluene 2-monooxygenase (NADH) P4/A4: GEM_5409; phenol/toluene 2-monooxygenase (NADH) P5/A5: GEM_5408; phenol/toluene 2-monooxygenase (NADH) P0/A0: GEM_5413.
2. Phenol => Catechol. Phenol + Oxygen + NADH + H+ <=> Catechol + NAD+ + H2O (R10043, EC 1.14.13.244). Catalysed by phenol/toluene 2-monooxygenase (NADH) P3/A3: GEM_5410; phenol/toluene 2-monooxygenase (NADH) P1/A1: GEM_5412; phenol/toluene 2-monooxygenase (NADH) P2/A2: GEM_5411; phenol/toluene 2-monooxygenase (NADH) P4/A4: GEM_5409; phenol/toluene 2-monooxygenase (NADH) P5/A5: GEM_5408; phenol/toluene 2-monooxygenase (NADH) P0/A0: GEM_5413.

Further reactions
* trans-Cinnamate => cis-3-(3-Carboxyethenyl)-3,5-cyclohexadiene-1,2-diol. trans-Cinnamate + Oxygen + NADH + H+ <=> cis-3-(3-Carboxyethenyl)-3,5-cyclohexadiene-1,2-diol + NAD+ (R06783, EC 1.14.12.19). Catalysed by 3-phenylpropionate/trans-cinnamate dioxygenase ferredoxin reductase component: GEM_3775; 3-phenylpropionate/trans-cinnamate dioxygenase ferredoxin component: GEM_3763.
* trans-3-Hydroxycinnamate => trans-2,3-Dihydroxycinnamate. trans-3-Hydroxycinnamate + Oxygen + NADH + H+ <=> trans-2,3-Dihydroxycinnamate + H2O + NAD+ (R06787, EC 1.14.13.127). Catalysed by 3-(3-hydroxy-phenyl)propionate hydroxylase: GEM_2509, GEM_2711.
* p-Tolualdehyde => Toluate. p-Tolualdehyde + NADP+ + H2O <=> Toluate + NADPH + H+ (R05289, EC 1.2.1.28). Catalysed by benzaldehyde dehydrogenase (NAD): GEM_0848.
* 2-Methylbenzaldehyde => o-Toluate. 2-Methylbenzaldehyde + NADP+ + H2O <=> o-Toluate + NADPH + H+ (R05663, EC 1.2.1.28). Catalysed by benzaldehyde dehydrogenase (NAD): GEM_0848.
* 3-Methylbenzaldehyde => m-Methylbenzoate. 3-Methylbenzaldehyde + NADP+ + H2O <=> m-Methylbenzoate + NADPH + H+ (R05664, EC 1.2.1.28). Catalysed by benzaldehyde dehydrogenase (NAD): GEM_0848.
* Toluene => Benzyl alcohol. Benzyl alcohol + 2 Oxidized ferredoxin + H2O <=> Toluene + Oxygen + 2 Reduced ferredoxin + 2 H+ (R02550, EC 1.14.15.26, 1.14.13.-). Catalysed by toluene monooxygenase electron transfer component: GEM_5810.
* Benzaldehyde => Benzoate. Benzaldehyde + NAD+ + H2O <=> Benzoate + NADH + H+ (R01419, EC 1.2.1.28). Catalysed by benzaldehyde dehydrogenase (NAD): GEM_0848.
* 4-Methylcatechol => 3-Methyl-cis,cis-hexadienedioate. 4-Methylcatechol + Oxygen <=> 3-Methyl-cis,cis-hexadienedioate (R05299, EC 1.13.11.1). Catalysed by catechol 1,2-dioxygenase: GEM_4994.
* 3-Methyl-cis,cis-hexadienedioate <=> 3-Methylmuconolactone (R09229, EC 5.5.1.1). Catalysed by muconate cycloisomerase: GEM_4993.
* 3,4-Dihydroxybenzoate => 3-Carboxy-cis,cis-muconate. 3,4-Dihydroxybenzoate + Oxygen <=> 3-Carboxy-cis,cis-muconate (R01631, EC 1.13.11.3). Catalysed by protocatechuate 3,4-dioxygenase, alpha subunit: GEM_4446; protocatechuate 3,4-dioxygenase, beta subunit: GEM_4445.
* 3-Carboxy-cis,cis-muconate => 2-Carboxy-2,5-dihydro-5-oxofuran-2-acetate. 2-Carboxy-2,5-dihydro-5-oxofuran-2-acetate <=> 3-Carboxy-cis,cis-muconate (R03307, EC 5.5.1.2). Catalysed by 3-carboxy-cis,cis-muconate cycloisomerase: GEM_5526.
* 2-Carboxy-2,5-dihydro-5-oxofuran-2-acetate => 2-Oxo-2,3-dihydrofuran-5-acetate. 2-Carboxy-2,5-dihydro-5-oxofuran-2-acetate <=> 2-Oxo-2,3-dihydrofuran-5-acetate + CO2 (R03470, EC 4.1.1.44). Catalysed by 4-carboxymuconolactone decarboxylase: GEM_1581, GEM_3322, GEM_4533, GEM_5098, GEM_5524.
* 4-Hydroxybenzoate => 3,4-Dihydroxybenzoate. 4-Hydroxybenzoate + Oxygen + NADPH + H+ <=> 3,4-Dihydroxybenzoate + NADP+ + H2O (R01298, EC 1.14.13.2). Catalysed by p-hydroxybenzoate 3-monooxygenase: GEM_5529.
* 2,3-Dihydroxytoluene => 2-Hydroxy-6-keto-2,4-heptadienoate. 2,3-Dihydroxytoluene + Oxygen <=> 2-Hydroxy-6-keto-2,4-heptadienoate (R04089, EC 1.13.11.2). Catalysed by catechol 2,3-dioxygenase: GEM_5406.
* Toluene => o-Cresol. Toluene + Oxygen + NADH + H+ <=> o-Cresol + NAD+ + H2O (R03560, EC 1.14.13.243). Catalysed by phenol/toluene 2-monooxygenase (NADH) P3/A3: GEM_5410; phenol/toluene 2-monooxygenase (NADH) P1/A1: GEM_5412; phenol/toluene 2-monooxygenase (NADH) P2/A2: GEM_5411; phenol/toluene 2-monooxygenase (NADH) P4/A4: GEM_5409; phenol/toluene 2-monooxygenase (NADH) P5/A5: GEM_5408; phenol/toluene 2-monooxygenase (NADH) P0/A0: GEM_5413.
* o-Cresol => 2,3-Dihydroxytoluene. o-Cresol + Oxygen + NADH + H+ <=> 2,3-Dihydroxytoluene + NAD+ + H2O (R03608, EC 1.14.13.243). Catalysed by phenol/toluene 2-monooxygenase (NADH) P3/A3: GEM_5410; phenol/toluene 2-monooxygenase (NADH) P1/A1: GEM_5412; phenol/toluene 2-monooxygenase (NADH) P2/A2: GEM_5411; phenol/toluene 2-monooxygenase (NADH) P4/A4: GEM_5409; phenol/toluene 2-monooxygenase (NADH) P5/A5: GEM_5408; phenol/toluene 2-monooxygenase (NADH) P0/A0: GEM_5413.
* Toluene => 3-Cresol. Toluene + Oxygen + NADPH + H+ <=> 3-Cresol + NADP+ + H2O (R03562, EC 1.14.13.-). Catalysed by toluene monooxygenase electron transfer component: GEM_5810.
* 3-Hydroxybenzaldehyde => 3-Hydroxybenzoate. 3-Hydroxybenzaldehyde + NAD+ + H2O <=> 3-Hydroxybenzoate + NADH + H+ (R07667, EC 1.2.1.28). Catalysed by benzaldehyde dehydrogenase (NAD): GEM_0848.
* Toluene => 4-Cresol. Toluene + NADH + H+ + Oxygen <=> 4-Cresol + NAD+ + H2O (R05666, EC 1.14.13.236). Catalysed by toluene monooxygenase electron transfer component: GEM_5810.
* Phenol => 4-Hydroxybenzoate. 4-Hydroxybenzoate <=> Phenol + CO2 (R01238, EC 4.1.1.61). Catalysed by flavin prenyltransferase: GEM_3018.
* 4-Hydroxyphenylacetate => 3,4-Dihydroxyphenylacetate. 4-Hydroxyphenylacetate + Oxygen + NADH + H+ <=> 3,4-Dihydroxyphenylacetate + NAD+ + H2O (R02698, EC 1.14.14.9). Catalysed by 4-hydroxyphenylacetate 3-monooxygenase: GEM_5625.
* 3,4-Dihydroxy-9,10-secoandrosta-1,3,5(10)-triene-9,17-dione => 3-Hydroxy-5,9,17-trioxo-4,5:9,10-disecoandrosta-1(10),2-dien-4-oate. 3,4-Dihydroxy-9,10-secoandrosta-1,3,5(10)-triene-9,17-dione + Oxygen <=> 3-Hydroxy-5,9,17-trioxo-4,5:9,10-disecoandrosta-1(10),2-dien-4-oate (R04597, EC 1.13.11.25). Catalysed by 3,4-dihydroxy-9,10-secoandrosta-1,3,5(10)-triene-9,17-dione 4,5-dioxygenase: GEM_4079.
* 3-Hydroxy-5,9,17-trioxo-4,5:9,10-disecoandrosta-1(10),2-dien-4-oate => 3-[(3aS,4S,7aS)-7a-Methyl-1,5-dioxo-octahydro-1H-inden-4-yl]propanoate. 3-Hydroxy-5,9,17-trioxo-4,5:9,10-disecoandrosta-1(10),2-dien-4-oate + H2O <=> 3-[(3aS,4S,7aS)-7a-Methyl-1,5-dioxo-octahydro-1H-inden-4-yl]propanoate + (2Z,4Z)-2-Hydroxyhexa-2,4-dienoate (R09883, EC 3.7.1.17). Catalysed by 4,5:9,10-diseco-3-hydroxy-5,9,17-trioxoandrosta-1(10),2-diene-4-oate hydrolase: GEM_4115.
* 3-Vinylcatechol => 2-Hydroxy-6-oxoocta-2,4,7-trienoate. 3-Vinylcatechol + Oxygen <=> 2-Hydroxy-6-oxoocta-2,4,7-trienoate (R05404, EC 1.13.11.2). Catalysed by catechol 2,3-dioxygenase: GEM_5406.
* 2-Hydroxy-6-oxoocta-2,4,7-trienoate => Acrylic acid + 2-Hydroxy-2,4-pentadienoate. 2-Hydroxy-6-oxoocta-2,4,7-trienoate + H2O <=> 2-Hydroxy-2,4-pentadienoate + Acrylic acid (R05362, EC 3.7.1.9). Catalysed by 2-hydroxymuconate-semialdehyde hydrolase: GEM_5398.
* 2,4-Dichlorophenol => 3,5-Dichlorocatechol. 2,4-Dichlorophenol + Oxygen + NADPH + H+ <=> 3,5-Dichlorocatechol + NADP+ + H2O (R03997, EC 1.14.13.20). Catalysed by 2,4-dichlorophenol 6-monooxygenase: GEM_2096.
* 2-Chloromaleylacetate => 2-Maleylacetate. 2-Chloromaleylacetate + NADH <=> 2-Maleylacetate + NAD+ + Cl- (R05355, EC 1.3.1.32). Catalysed by maleylacetate reductase: GEM_4965, GEM_5253.
* 4-Chlorophenol => 4-Chlorocatechol. 4-Chlorophenol + Oxygen + NADPH + H+ <=> 4-Chlorocatechol + NADP+ + H2O (R05441, EC 1.14.13.20). Catalysed by 2,4-dichlorophenol 6-monooxygenase: GEM_2096.
* 3-(3-Hydroxyphenyl)propanoic acid => 3-(2,3-Dihydroxyphenyl)propanoate. 3-(3-Hydroxyphenyl)propanoic acid + Oxygen + NADH + H+ <=> 3-(2,3-Dihydroxyphenyl)propanoate + H2O + NAD+ (R06786, EC 1.14.13.127). Catalysed by 3-(3-hydroxy-phenyl)propionate hydroxylase: GEM_2509, GEM_2711.
* Phenylpropanoate => cis-3-(Carboxy-ethyl)-3,5-cyclo-hexadiene-1,2-diol. Phenylpropanoate + Oxygen + NADH + H+ <=> cis-3-(Carboxy-ethyl)-3,5-cyclo-hexadiene-1,2-diol + NAD+ (R06782, EC 1.14.12.19). Catalysed by 3-phenylpropionate/trans-cinnamate dioxygenase ferredoxin reductase component: GEM_3775; 3-phenylpropionate/trans-cinnamate dioxygenase ferredoxin component: GEM_3763.
* 1-Hydroxymethylnaphthalene => 1-Naphthaldehyde. 1-Hydroxymethylnaphthalene + NAD+ <=> 1-Naphthaldehyde + NADH + H+ (R06917, EC 1.1.1.1). Catalysed by alcohol dehydrogenase: GEM_1655.
* (2-Naphthyl)methanol => 2-Naphthaldehyde. (2-Naphthyl)methanol + NAD+ <=> 2-Naphthaldehyde + NADH + H+ (R06927, EC 1.1.1.1). Catalysed by alcohol dehydrogenase: GEM_1655.
* 2-Bromomaleylacetate => 2-Maleylacetate. 2-Bromomaleylacetate + NADH + H+ <=> 2-Maleylacetate + NAD+ + Bromide (R07781, EC 1.3.1.32). Catalysed by maleylacetate reductase: GEM_4965, GEM_5253.

Modules complete in this genome
* Homoprotocatechuate degradation, homoprotocatechuate => 2-oxohept-3-enedioate (M00533)
* Benzene degradation, benzene => catechol (M00548)
* Catechol ortho-cleavage, catechol => 3-oxoadipate (M00568)
* Catechol meta-cleavage, catechol => acetyl-CoA / 4-methylcatechol => propanoyl-CoA (M00569)
